Glycine, serine, alanine, and threonine metabolism in Acinetobacter calcoaceticus TG19585
Subsystem of AGORA2 Acinetobacter calcoaceticus TG19585, a genome-scale metabolic model of Acinetobacter calcoaceticus TG19585, version 2.01. It holds 24 reactions and 42 genes.

reaction | equation | compartment | EC | gene rule | PMID
Aminoacetone:Oxygen Oxidoreductase (Deaminating) (Flavin-Containing) | ammonioacetone + H2O + O2 => Hydrogen peroxide + methylglyoxal + Ammonium | cytosol | 1.4.3.21, 1.4.3.4, 1.4.3.6 | B789_RS0105365 or DY143_RS17725 [WP_044425777.1] | -
O3-acetyl-L-serine:pyrazole 1-(2-amino-2-carboxyethyl)transferase | O-Acetyl-L-serine + Pyrazole <=> Acetate + beta-Pyrazol-1-ylalanine + H+ | cytosol | - | kdsA [WP_003652054.1] | -
aspartate kinase, irreversible | L-aspartate + ATP => 4-Phospho-L-aspartate + ADP | cytosol | - | 1221293.3.2440.peg | -
aspartate-semialdehyde dehydrogenase | L-Aspartate 4-semialdehyde + NADP+ + phosphate <=> 4-Phospho-L-aspartate + H+ + NADPH | cytosol | 1.2.1.11 | 1221293.3.1343_2.peg | -
choline dehydrogenase | Choline + NAD+ => betaine aldehyde + H+ + NADH | cytosol | 1.1.1.-, 1.1.1.1 | (B789_RS0109255 or WP_017388701.1) or (B789_RS0116835 or DY143_RS12905 [WP_003655435.1] or WP_017388125.1 or WP_017388885.1 or WP_017388176.1 or B789_RS0110895 or B789_RS0104170 or B789_RS0117270 or B789_RS0104500) | -
betaine-aldehyde dehydrogenase | betaine aldehyde + H2O + NAD+ => glycine betaine + 2 H+ + NADH | cytosol | 1.2.1.8 | B789_RS0109260 | -
betaine-aldehyde dehydrogenase | betaine aldehyde + H2O + NADP+ => glycine betaine + 2 H+ + NADPH | cytosol | 1.2.1.8 | B789_RS0109260 | -
pro-D[c]:oxygen oxidoreductase (deaminating) | O2 + D-proline => 1-pyrroline-2-carboxylate + Hydrogen peroxide + H+ | cytosol | 1.4.3.3 | WP_017388671.1 | -
glycerate dehydrogenase | H+ + 3-hydroxypyruvate + NADH <=> D-glycerate + NAD+ | cytosol | 1.1.1.29 | B789_RS0103270 or B789_RS0103270 or B789_RS0103270 | -
Glycerate dehydrogenase (NADP) | H+ + 3-hydroxypyruvate + NADPH <=> D-glycerate + NADP+ | cytosol | 1.1.1.79, 1.1.1.81 | B789_RS0103270 or B789_RS0103270 | -
homoserine dehydrogenase (NADH) | L-homoserine + NAD+ <=> L-Aspartate 4-semialdehyde + H+ + NADH | cytosol | 1.1.1.3 | 1221293.3.186.peg or 1221293.3.3122.peg | -
homoserine dehydrogenase (NADPH) | L-homoserine + NADP+ <=> L-Aspartate 4-semialdehyde + H+ + NADPH | cytosol | 1.1.1.3 | 1221293.3.186.peg or 1221293.3.3122.peg | -
homoserine kinase | ATP + L-homoserine => ADP + H+ + O-phosphonato-L-homoserine(2-) | cytosol | 2.7.1.39 | 1221293.3.1633_6.peg or 1221293.3.3413_6.peg | -
Threonine Synthase | H2O + O-phosphonato-L-homoserine(2-) => phosphate + L-threonine | cytosol | 4.2.3.1 | 1221293.3.187.peg | -
L-Threonine Deaminase | L-threonine => 2-Oxobutanoate + Ammonium | cytosol | 4.3.1.19 | 1221293.3.3434_1.peg or 1221293.3.491_2.peg or 1221293.3.988_1.peg | -
O-carbamoyl-L-serine ammonia-lyase (decarboxylating; pyruvate-forming) | H2O + H+ + O-Carbamoyl-L-serine <=> CO2 + 2 Ammonium + Pyruvate | cytosol | - | WP_026057190.1 | -
3-Phospho-D-glycerateNAD+ 2-oxidoreductase | 3-Phospho-D-glycerate + NAD+ <=> 3-phosphonatooxypyruvate(3-) + H+ + NADH | cytosol | 1.1.1.95 | 1221293.3.1544.peg | -
Phosphoserine Transaminase | 3-phosphonatooxypyruvate(3-) + L-glutamate => 2-Oxoglutarate + O-Phospho-L-serine | cytosol | 2.6.1.52 | 1221293.3.321_2.peg | -
Phosphoserine Phosphatase (L-Serine) | H2O + O-Phospho-L-serine => phosphate + L-serine | cytosol | 3.1.3.3 | 1221293.3.1127_4.peg or 1221293.3.1361_4.peg or 1221293.3.2147_4.peg or 1221293.3.405_4.peg | -
Glycine Hydroxymethyltransferase, Reversible | L-serine + 5,6,7,8-Tetrahydrofolate <=> Glycine + H2O + 5,10-Methylenetetrahydrofolate | cytosol | 2.1.2.1 | 1221293.3.553.peg | -
glycine-cleavage complex | Glycine + H+ + Lipoylprotein => S-Aminomethyldihydrolipoylprotein + CO2 | cytosol | 1.4.4.2 | B789_RS0101315 | -
glycine cleavage complex | S-Aminomethyldihydrolipoylprotein + 5,6,7,8-Tetrahydrofolate => Dihydrolipolprotein + 5,10-Methylenetetrahydrofolate + Ammonium | cytosol | 2.1.2.10 | (B789_RS0115330 and unknown gene) or (B789_RS0101800 or purN [WP_004643712.1]) | -
glycine-cleavage complex | Dihydrolipolprotein + NAD+ => H+ + Lipoylprotein + NADH | cytosol | 1.8.1.4 | B789_RS0118450 or (B789_RS0101315 and B789_RS0115330) or (B789_RS0115330 and unknown genes | -
d_Serine deaminase | D-serine => Ammonium + Pyruvate | cytosol | 4.3.1.18 | B789_RS0109505 or WP_017388735.1 | -

Genes: B789_RS0105365, DY143_RS17725, kdsA, 1221293.3.1343_2.peg, 1221293.3.2440.peg, B789_RS0109260, B789_RS0109255, WP_017388701.1, B789_RS0116835, DY143_RS12905, WP_017388125.1, WP_017388885.1, WP_017388176.1, B789_RS0110895, B789_RS0104170, B789_RS0117270, B789_RS0104500, WP_017388671.1, B789_RS0101315, B789_RS0115330, B789_RS0101800, purN, B789_RS0118450, 1221293.3.553.peg, B789_RS0103270, 1221293.3.186.peg, 1221293.3.3122.peg, 1221293.3.1633_6.peg, 1221293.3.3413_6.peg, WP_026057190.1, 1221293.3.1544.peg, 1221293.3.321_2.peg, 1221293.3.1127_4.peg, 1221293.3.1361_4.peg, 1221293.3.2147_4.peg, 1221293.3.405_4.peg, B789_RS0109505, WP_017388735.1, 1221293.3.3434_1.peg, 1221293.3.491_2.peg, 1221293.3.988_1.peg, 1221293.3.187.peg